One subsystem of AGORA2 Enterococcus faecalis 62, a genome-scale metabolic model of Enterococcus faecalis 62, version 2.01: 5 reactions and 5 genes.

- 4 Fe2+ + 4 H+ + O2 -> 4 Fe3+ + 2 H2O in the cytosol. Ferroxidase (EC 1.16.3.1), encoded by EF62_RS01515.
- ATP + GTP -> AMP + Guanosine 3-diphosphate 5-triphosphate + H+ in the cytosol. GTP diphosphokinase (EC 2.7.6.5), encoded by EF62_RS11965 or EF62_RS14555.
- H2O + NMN -> phosphate + N-Ribosylnicotinamide in the cytosol. 5-Nucleotidase (dTMP) (EC 3.1.3.35, 3.1.3.5, 3.1.3.89), encoded by EF62_RS02365.
- ATP + Riboflavin -> ADP + FMN + H+ in the cytosol. Riboflavin Kinase (EC 2.7.1.26), encoded by 936153.3.1682_17_19.peg.
- ATP + FMN + H+ -> FAD + Diphosphate in the cytosol. FMN Adenylyltransferase (EC 2.7.7.2), encoded by 936153.3.1682_17_19.peg.

Subsystem: Vitamin B2 metabolism